A KEGG organism pathway
Organism: Exiguobacterium sibiricum (Prokaryotes > Bacteria > Bacilli > Exiguobacterium) (part 2 of 2)
Genes are placed on KEGG's reference pathway by orthology. The organism may not use every step.

Further reactions:
  Phosphoenolpyruvate + Glycerone <=> Pyruvate + Glycerone phosphate (R01012, EC 2.7.1.121). Catalysed by phosphoenolpyruvate---glycerone phosphotransferase subunit DhaK: Exig_1088.
  sn-Glycerol 1-phosphate <=> Heptaprenylglyceryl phosphate. sn-Glycerol 1-phosphate + all-trans-Heptaprenyl diphosphate <=> Heptaprenylglyceryl phosphate + Diphosphate (R12699, EC 2.5.1.-). Catalysed by heptaprenylglyceryl phosphate synthase: Exig_0463.
  Heptaprenylglycerol <=> Diacetylheptaprenylglycerol. Heptaprenylglycerol + 2 Acetyl-CoA <=> Diacetylheptaprenylglycerol + 2 CoA (R12701, EC 2.3.1.-). Catalysed by heptaprenylglycerol acetyltransferase: Exig_2409.
  Pyruvate <=> Phosphoenolpyruvate. ATP + Pyruvate <=> ADP + Phosphoenolpyruvate (R00200, EC 2.7.1.40). Catalysed by pyruvate kinase: Exig_2211.
  Pyruvate <=> Acetyl-CoA. Pyruvate + CoA + NAD+ <=> Acetyl-CoA + CO2 + NADH + H+ (R00209, EC 1.2.1.104). Catalysed by pyruvate dehydrogenase E1 component subunit alpha: Exig_2011; pyruvate dehydrogenase E1 component subunit beta: Exig_2010; dihydrolipoyl dehydrogenase: Exig_0382, Exig_0918, Exig_2008; pyruvate dehydrogenase E2 component (dihydrolipoyllysine-residue acetyltransferase): Exig_2009.
  Pyruvate <=> Acetyl-CoA. 2 Reduced ferredoxin + Acetyl-CoA + CO2 + 2 H+ <=> 2 Oxidized ferredoxin + Pyruvate + CoA (R01196, EC 1.2.7.11). Catalysed by 2-oxoglutarate/2-oxoacid ferredoxin oxidoreductase subunit alpha: Exig_1030; 2-oxoglutarate/2-oxoacid ferredoxin oxidoreductase subunit beta: Exig_1031.
  L-Tyrosine <=> 3-(4-Hydroxyphenyl)pyruvate. L-Tyrosine + 2-Oxoglutarate <=> 3-(4-Hydroxyphenyl)pyruvate + L-Glutamate (R00734, EC 2.6.1.1, 2.6.1.9). Catalysed by aspartate aminotransferase: Exig_1774; histidinol-phosphate aminotransferase: Exig_2365.
  L-Tyrosine <=> 3-(4-Hydroxyphenyl)pyruvate. L-Tyrosine + H2O + NAD+ <=> 3-(4-Hydroxyphenyl)pyruvate + Ammonia + NADH + H+ (R09830, EC 1.4.1.20). Catalysed by phenylalanine dehydrogenase: Exig_0386.
  Dimethylallyl diphosphate <=> tRNA containing 6-isopentenyladenosine. Dimethylallyl diphosphate + tRNA adenine <=> Diphosphate + tRNA containing 6-isopentenyladenosine (R01122, EC 2.5.1.75). Catalysed by tRNA dimethylallyltransferase: Exig_1077.
  Dimethylallyl diphosphate <=> 1-Hydroxy-2-methyl-2-butenyl 4-diphosphate. Dimethylallyl diphosphate + 2 Oxidized ferredoxin + H2O <=> 1-Hydroxy-2-methyl-2-butenyl 4-diphosphate + 2 Reduced ferredoxin + 2 H+ (R08210, EC 1.17.7.4). Catalysed by 4-hydroxy-3-methylbut-2-en-1-yl diphosphate reductase: Exig_0836.
  Menaquinone <=> Menaquinol. Menaquinone + H+ + NADH <=> Menaquinol + NAD+ (R02964, EC 1.6.5.2). Catalysed by NAD(P)H dehydrogenase (quinone): Exig_2758; NAD(P)H dehydrogenase (quinone): Exig_0156.
  Phylloquinol <=> Phylloquinone. Phylloquinone + NADH + H+ <=> Phylloquinol + NAD+ (R03816, EC 1.6.5.2). Catalysed by NAD(P)H dehydrogenase (quinone): Exig_2758; NAD(P)H dehydrogenase (quinone): Exig_0156.
  (S)-2-Acetolactate <=> (R)-Acetoin. (S)-2-Acetolactate <=> (R)-Acetoin + CO2 (R02948, EC 4.1.1.5). Catalysed by acetolactate decarboxylase: Exig_2262.
  L-Valine <=> 3-Methyl-2-oxobutanoic acid. L-Valine + H2O + NAD+ <=> 3-Methyl-2-oxobutanoic acid + Ammonia + NADH + H+ (R01434, EC 1.4.1.9). Catalysed by leucine dehydrogenase: Exig_0916.
  L-Isoleucine <=> (S)-3-Methyl-2-oxopentanoic acid. L-Isoleucine + NAD+ + H2O <=> (S)-3-Methyl-2-oxopentanoic acid + Ammonia + NADH + H+ (R02196, EC 1.4.1.9). Catalysed by leucine dehydrogenase: Exig_0916.
  2-Oxoglutarate <=> Succinyl-CoA. 2 Reduced ferredoxin + Succinyl-CoA + CO2 + 2 H+ <=> 2 Oxidized ferredoxin + 2-Oxoglutarate + CoA (R01197, EC 1.2.7.11, 1.2.7.3). Catalysed by 2-oxoglutarate/2-oxoacid ferredoxin oxidoreductase subunit alpha: Exig_1030; 2-oxoglutarate/2-oxoacid ferredoxin oxidoreductase subunit beta: Exig_1031.
  2-Oxoglutarate <=> Succinyl-CoA. 2-Oxoglutarate + CoA + NAD+ <=> Succinyl-CoA + CO2 + NADH + H+ (R08549, EC 1.2.1.105). Catalysed by 2-oxoglutarate dehydrogenase E1 component: Exig_1706; dihydrolipoyl dehydrogenase: Exig_0382, Exig_0918, Exig_2008; 2-oxoglutarate dehydrogenase E2 component (dihydrolipoamide succinyltransferase): Exig_1705.
  L-Glutamate <=> 2-Oxoglutarate. 2 L-Glutamate + NADP+ <=> L-Glutamine + 2-Oxoglutarate + NADPH + H+ (R00114, EC 1.4.1.13). Catalysed by glutamate synthase (NADPH) large chain: Exig_1724; glutamate synthase (NADPH) small chain: Exig_1723.
  L-Glutamate <=> N-Acetyl-L-glutamate. Acetyl-CoA + L-Glutamate <=> CoA + N-Acetyl-L-glutamate (R00259, EC 2.3.1.1). Catalysed by glutamate N-acetyltransferase / amino-acid N-acetyltransferase: Exig_0569.
  N-Acetyl-L-glutamate <=> N-Acetyl-L-glutamate 5-phosphate. ATP + N-Acetyl-L-glutamate <=> ADP + N-Acetyl-L-glutamate 5-phosphate (R02649, EC 2.7.2.8). Catalysed by acetylglutamate kinase: Exig_0570.
  Uroporphyrinogen I <=> Coproporphyrinogen I. Uroporphyrinogen I <=> Coproporphyrinogen I + 4 CO2 (R04972, EC 4.1.1.37). Catalysed by uroporphyrinogen decarboxylase: Exig_0699.
  Coproporphyrinogen III <=> Coproporphyrin III. Coproporphyrinogen III + 3 Oxygen <=> Coproporphyrin III + 3 Hydrogen peroxide (R04178, EC 1.3.3.15). Catalysed by protoporphyrinogen/coproporphyrinogen III oxidase: Exig_0701.
  Heme <=> Heme O. Heme + H2O + trans,trans-Farnesyl diphosphate <=> Heme O + Diphosphate (R07411, EC 2.5.1.141). Catalysed by heme o synthase: Exig_1989.
  Heme O <=> Heme A. Heme O + H2O + 2 Acceptor <=> Heme A + 2 Reduced acceptor (R07412, EC 1.17.99.9). Catalysed by heme a synthase: Exig_1990.
  Heme <=> 5-Oxo-delta-bilirubin. Heme + 5 Reduced acceptor + 4 Oxygen <=> 5-Oxo-delta-bilirubin + Fe2+ + Formaldehyde + 5 Acceptor + 4 H2O (R10468, EC 1.14.99.48). Catalysed by heme oxygenase (staphylobilin-producing): Exig_1574, Exig_2978.
  3-Phospho-D-glycerate <=> 3-Phospho-D-glyceroyl phosphate. ATP + 3-Phospho-D-glycerate <=> ADP + 3-Phospho-D-glyceroyl phosphate (R01512, EC 2.7.2.3). Catalysed by phosphoglycerate kinase: Exig_2396.
  3-Phospho-D-glycerate <=> 3-Phosphonooxypyruvate. 3-Phospho-D-glycerate + NAD+ <=> 3-Phosphonooxypyruvate + NADH + H+ (R01513, EC 1.1.1.95). Catalysed by D-3-phosphoglycerate dehydrogenase / 2-oxoglutarate reductase: Exig_1690.
  L-Serine <=> Pyruvate. L-Serine <=> Pyruvate + Ammonia (R00220, EC 4.3.1.17). Catalysed by L-serine dehydratase: Exig_1913, Exig_1914.
  O-Phospho-L-serine <=> 3-Phosphonooxypyruvate. O-Phospho-L-serine + 2-Oxoglutarate <=> 3-Phosphonooxypyruvate + L-Glutamate (R04173, EC 2.6.1.52). Catalysed by phosphoserine aminotransferase: Exig_1689.
  L-Cystathionine <=> L-Cysteine. L-Cystathionine + H2O <=> L-Cysteine + Ammonia + 2-Oxobutanoate (R01001, EC 4.4.1.1). Catalysed by cystathionine gamma-lyase / homocysteine desulfhydrase: Exig_2343.
  L-Cystathionine <=> L-Homocysteine. L-Cystathionine + H2O <=> L-Homocysteine + Ammonia + Pyruvate (R01286, EC 4.4.1.13). Catalysed by cysteine-S-conjugate beta-lyase: Exig_1732.
  2-Oxo-5-methylthiopentanoic acid <=> Homomethionine. 2-Oxo-5-methylthiopentanoic acid + L-Amino acid <=> Homomethionine + 2-Oxo acid (R08622, EC 2.6.1.-). Catalysed by branched-chain amino acid aminotransferase: Exig_0490.
  L-Homocysteine <=> L-Methionine. S-Methyl-L-methionine + L-Homocysteine <=> 2 L-Methionine (R11063, EC 2.1.1.10). Catalysed by homocysteine S-methyltransferase: Exig_2991.
  D-Glycerate <=> 2-Phospho-D-glycerate. D-Glycerate + ATP <=> 2-Phospho-D-glycerate + ADP (R08572, EC 2.7.1.165). Catalysed by glycerate 2-kinase: Exig_2556.
  2-Phospho-D-glycerate <=> Phosphoenolpyruvate. 2-Phospho-D-glycerate <=> Phosphoenolpyruvate + H2O (R00658, EC 4.2.1.11). Catalysed by enolase 1/2/3: Exig_2393.
  2-Phospho-D-glycerate <=> 3-Phospho-D-glycerate (R01518, EC 5.4.2.11, 5.4.2.12). Catalysed by 2,3-bisphosphoglycerate-dependent phosphoglycerate mutase: Exig_0516, Exig_3005; 2,3-bisphosphoglycerate-independent phosphoglycerate mutase: Exig_2394.
  Ammonia <=> L-Glutamine. L-Glutamine + H2O <=> L-Glutamate + Ammonia (R00256, EC 3.5.1.2, 6.3.5.5). Catalysed by glutaminase: Exig_0473; carbamoyl-phosphate synthase large subunit: Exig_0573, Exig_1943, Exig_2578; carbamoyl-phosphate synthase small subunit: Exig_0572, Exig_1944; phosphoribosylformylglycinamidine synthase subunit PurQ / glutaminase: Exig_0452.
  L-Proline <=> (S)-1-Pyrroline-5-carboxylate. L-Proline + NAD+ <=> (S)-1-Pyrroline-5-carboxylate + NADH + H+ (R01248, EC 1.5.1.2). Catalysed by pyrroline-5-carboxylate reductase: Exig_2898.
  L-Proline <=> (S)-1-Pyrroline-5-carboxylate. L-Proline + NADP+ <=> (S)-1-Pyrroline-5-carboxylate + NADPH + H+ (R01251, EC 1.5.1.2). Catalysed by pyrroline-5-carboxylate reductase: Exig_2898.
  L-Proline <=> (S)-1-Pyrroline-5-carboxylate. L-Proline + Quinone <=> (S)-1-Pyrroline-5-carboxylate + Hydroquinone (R01253, EC 1.5.5.2). Catalysed by proline dehydrogenase: Exig_0445, Exig_2356.
  ATP + Glycerol <=> ADP + sn-Glycerol 3-phosphate (R00847, EC 2.7.1.30). Catalysed by glycerol kinase: Exig_0715, Exig_1091.
  Links Glycerol and Glycerone. Glycerol + NAD+ <=> Glycerone + NADH + H+ (R01034, EC 1.1.1.6). Catalysed by glycerol dehydrogenase: Exig_1181.
  Links D-Glyceraldehyde and D-Glycerate. D-Glyceraldehyde + NAD+ + H2O <=> D-Glycerate + NADH + H+ (R01752, EC 1.2.1.3). Catalysed by aldehyde dehydrogenase (NAD+): Exig_0395, Exig_0530, Exig_0591.
  CDP-diacylglycerol <=> Phosphatidylserine. CDP-diacylglycerol + L-Serine <=> CMP + Phosphatidylserine (R01800, EC 2.7.8.8). Catalysed by CDP-diacylglycerol---serine O-phosphatidyltransferase: Exig_0744.
  Phosphatidylserine <=> Phosphatidylethanolamine. Phosphatidylserine <=> Phosphatidylethanolamine + CO2 (R02055, EC 4.1.1.65). Catalysed by phosphatidylserine decarboxylase: Exig_0761.
  Phosphatidate <=> CDP-diacylglycerol. CTP + Phosphatidate <=> Diphosphate + CDP-diacylglycerol (R01799, EC 2.7.7.41). Catalysed by phosphatidate cytidylyltransferase: Exig_1846.
  Phosphatidate <=> 1-Acyl-sn-glycerol 3-phosphate. Phosphatidate + CoA <=> 1-Acyl-sn-glycerol 3-phosphate + Acyl-CoA (R02241, EC 2.3.1.51). Catalysed by 1-acyl-sn-glycerol-3-phosphate acyltransferase: Exig_0613, Exig_1807.
  1,2-Diacyl-sn-glycerol <=> Phosphatidate. ATP + 1,2-Diacyl-sn-glycerol <=> ADP + Phosphatidate (R02240, EC 2.7.1.107). Catalysed by diacylglycerol kinase (ATP): Exig_2507.
  ADP <=> ATP. ATP + NDP <=> ADP + Nucleoside triphosphate (R00331, EC 2.7.4.6). Catalysed by nucleoside-diphosphate kinase: Exig_1797.
  L-Ornithine <=> L-Glutamate 5-semialdehyde. L-Ornithine + 2-Oxoglutarate <=> L-Glutamate 5-semialdehyde + L-Glutamate (R00667, EC 2.6.1.13). Catalysed by ornithine--oxo-acid transaminase: Exig_0504.
  N-Acetyl-L-glutamate 5-semialdehyde <=> N-Acetyl-L-glutamate 5-phosphate. N-Acetyl-L-glutamate 5-semialdehyde + Orthophosphate + NADP+ <=> N-Acetyl-L-glutamate 5-phosphate + NADPH + H+ (R03443, EC 1.2.1.38). Catalysed by N-acetyl-gamma-glutamyl-phosphate reductase: Exig_0568.
  S-Adenosylmethioninamine + Putrescine <=> Spermidine. S-Adenosylmethioninamine + Putrescine <=> 5'-Methylthioadenosine + Spermidine (R01920, EC 2.5.1.16). Catalysed by spermidine synthase: Exig_0250.
  sn-Glycerol 3-phosphate <=> Glycerone phosphate. sn-Glycerol 3-phosphate + NAD+ <=> Glycerone phosphate + NADH + H+ (R00842, EC 1.1.1.94). Catalysed by glycerol-3-phosphate dehydrogenase (NAD(P)+): Exig_1804.
  sn-Glycerol 3-phosphate <=> Glycerone phosphate. sn-Glycerol 3-phosphate + NADP+ <=> Glycerone phosphate + NADPH + H+ (R00844, EC 1.1.1.94). Catalysed by glycerol-3-phosphate dehydrogenase (NAD(P)+): Exig_1804.
  sn-Glycerol 3-phosphate <=> Glycerone phosphate. sn-Glycerol 3-phosphate + FAD <=> Glycerone phosphate + FADH2 (R00848, EC 1.1.5.3). Catalysed by glycerol-3-phosphate dehydrogenase: Exig_0205, Exig_0716.
  sn-Glycerol 3-phosphate <=> 1-Acyl-sn-glycerol 3-phosphate. Acyl phosphate + sn-Glycerol 3-phosphate <=> 1-Acyl-sn-glycerol 3-phosphate + Orthophosphate (R12241, EC 2.3.1.275). Catalysed by acyl phosphate:glycerol-3-phosphate acyltransferase: Exig_1149.
  D-Ribulose 5-phosphate <=> D-Xylulose 5-phosphate (R01529, EC 5.1.3.1). Catalysed by ribulose-phosphate 3-epimerase: Exig_1921.
  2-Polyprenyl-6-methoxy-1,4-benzoquinone <=> 2-Polyprenyl-3-methyl-6-methoxy-1,4-benzoquinone. 2-Polyprenyl-6-methoxy-1,4-benzoquinone + S-Adenosyl-L-methionine <=> 2-Polyprenyl-3-methyl-6-methoxy-1,4-benzoquinone + S-Adenosyl-L-homocysteine (R08774). Catalysed by demethylmenaquinone methyltransferase / 2-methoxy-6-polyprenyl-1,4-benzoquinol methylase: Exig_1799.
  D-Fructose 6-phosphate <=> D-Fructose 1,6-bisphosphate. ATP + D-Fructose 6-phosphate <=> ADP + D-Fructose 1,6-bisphosphate (R00756, EC 2.7.1.11). Catalysed by 6-phosphofructokinase 1: Exig_2212.
  D-Fructose 1,6-bisphosphate <=> Glycerone phosphate + D-Glyceraldehyde 3-phosphate (R01068, EC 4.1.2.13). Catalysed by fructose-bisphosphate aldolase, class II: Exig_2731.
  D-Glyceraldehyde 3-phosphate <=> Glycerone phosphate (R01015, EC 5.3.1.1). Catalysed by triosephosphate isomerase (TIM): Exig_2395.
  D-Glyceraldehyde 3-phosphate <=> 3-Phospho-D-glyceroyl phosphate. D-Glyceraldehyde 3-phosphate + Orthophosphate + NAD+ <=> 3-Phospho-D-glyceroyl phosphate + NADH + H+ (R01061, EC 1.2.1.12, 1.2.1.59). Catalysed by glyceraldehyde 3-phosphate dehydrogenase (phosphorylating): Exig_2397; glyceraldehyde-3-phosphate dehydrogenase (NAD(P)+) (phosphorylating): Exig_2199.
  D-Glyceraldehyde 3-phosphate <=> 3-Phospho-D-glyceroyl phosphate. D-Glyceraldehyde 3-phosphate + Orthophosphate + NADP+ <=> 3-Phospho-D-glyceroyl phosphate + NADPH + H+ (R01063, EC 1.2.1.59). Catalysed by glyceraldehyde-3-phosphate dehydrogenase (NAD(P)+) (phosphorylating): Exig_2199.
  D-Glyceraldehyde 3-phosphate + D-Fructose 6-phosphate <=> D-Erythrose 4-phosphate + D-Xylulose 5-phosphate. D-Fructose 6-phosphate + D-Glyceraldehyde 3-phosphate <=> D-Erythrose 4-phosphate + D-Xylulose 5-phosphate (R01067, EC 2.2.1.1). Catalysed by transketolase: Exig_1098.
  D-Glyceraldehyde 3-phosphate + Sedoheptulose 7-phosphate <=> D-Xylulose 5-phosphate + D-Ribose 5-phosphate. Sedoheptulose 7-phosphate + D-Glyceraldehyde 3-phosphate <=> D-Ribose 5-phosphate + D-Xylulose 5-phosphate (R01641, EC 2.2.1.1). Catalysed by transketolase: Exig_1098.
  D-Ribose 5-phosphate <=> 5-Phospho-alpha-D-ribose 1-diphosphate. ATP + D-Ribose 5-phosphate <=> AMP + 5-Phospho-alpha-D-ribose 1-diphosphate (R01049, EC 2.7.6.1). Catalysed by ribose-phosphate pyrophosphokinase: Exig_0042.
  D-Ribose 5-phosphate <=> D-Ribulose 5-phosphate (R01056, EC 5.3.1.6). Catalysed by ribose 5-phosphate isomerase A: Exig_1166; ribose 5-phosphate isomerase B: Exig_2695.
  D-Glyceraldehyde 3-phosphate + Sedoheptulose 7-phosphate <=> D-Erythrose 4-phosphate + D-Fructose 6-phosphate. Sedoheptulose 7-phosphate + D-Glyceraldehyde 3-phosphate <=> D-Erythrose 4-phosphate + D-Fructose 6-phosphate (R08575, EC 2.2.1.2). Catalysed by transaldolase: Exig_2730.
  D-Fructose 6-phosphate <=> D-Fructose 1,6-bisphosphate. D-Fructose 1,6-bisphosphate + H2O <=> D-Fructose 6-phosphate + Orthophosphate (R00762, EC 3.1.3.11). Catalysed by fructose-1,6-bisphosphatase II: Exig_2325, Exig_2728.
  2-Oxoadipate <=> Glutaryl-CoA. 2-Oxoadipate + CoA + NAD+ <=> Glutaryl-CoA + CO2 + NADH + H+ (R01933, EC 1.2.1.-). Catalysed by dihydrolipoyl dehydrogenase: Exig_0382, Exig_0918, Exig_2008; 2-oxoglutarate dehydrogenase E2 component (dihydrolipoamide succinyltransferase): Exig_1705.
  Indole <=> L-Tryptophan. L-Serine + Indole <=> L-Tryptophan + H2O (R00674, EC 4.2.1.20). Catalysed by tryptophan synthase alpha chain: Exig_0928; tryptophan synthase beta chain: Exig_0927.
  S-Adenosyl-L-methionine <=> S-Adenosylmethioninamine. S-Adenosyl-L-methionine + H+ <=> S-Adenosylmethioninamine + CO2 (R00178, EC 4.1.1.50). Catalysed by S-adenosylmethionine decarboxylase: Exig_2198.
  L-Arginine <=> Urea + L-Ornithine. L-Arginine + H2O <=> L-Ornithine + Urea (R00551, EC 3.5.3.1). Catalysed by arginase: Exig_0135.
  L-Arginine <=> Agmatine. L-Arginine <=> Agmatine + CO2 (R00566, EC 4.1.1.19). Catalysed by arginine decarboxylase: Exig_2006.
  Agmatine <=> Putrescine. Agmatine + H2O <=> Putrescine + Urea (R01157, EC 3.5.3.11). Catalysed by agmatinase: Exig_0251.
  Isocitrate <=> Oxalosuccinate. Isocitrate + NADP+ <=> Oxalosuccinate + NADPH + H+ (R01899, EC 1.1.1.42). Catalysed by isocitrate dehydrogenase: Exig_2208.
  Oxalosuccinate <=> 2-Oxoglutarate. Oxalosuccinate <=> 2-Oxoglutarate + CO2 (R00268, EC 1.1.1.42). Catalysed by isocitrate dehydrogenase: Exig_2208.
  (S)-Malate <=> Oxaloacetate. (S)-Malate + Quinone <=> Oxaloacetate + Hydroquinone (R00361, EC 1.1.5.4). Catalysed by malate dehydrogenase (quinone): Exig_3002.
  (S)-Malate <=> Fumarate. (S)-Malate <=> Fumarate + H2O (R01082, EC 4.2.1.2). Catalysed by fumarate hydratase, class II: Exig_1744.
  D-Glucose 1-phosphate <=> alpha-D-Glucose 6-phosphate (R00959, EC 5.4.2.2). Catalysed by phosphoglucomutase: Exig_0673.
  alpha-D-Glucose 6-phosphate <=> beta-D-Glucose 6-phosphate (R02739, EC 5.3.1.9). Catalysed by glucose-6-phosphate isomerase: Exig_2289.
  6-Phospho-D-gluconate <=> D-Ribulose 5-phosphate. 6-Phospho-D-gluconate + NADP+ <=> D-Ribulose 5-phosphate + CO2 + NADPH + H+ (R01528, EC 1.1.1.44). Catalysed by 6-phosphogluconate dehydrogenase: Exig_2998.
  6-Phospho-D-gluconate <=> D-Ribulose 5-phosphate. 6-Phospho-D-gluconate + NAD+ <=> D-Ribulose 5-phosphate + CO2 + NADH + H+ (R10221, EC 1.1.1.343). Catalysed by 6-phosphogluconate dehydrogenase: Exig_2998.
  alpha-D-Glucose 6-phosphate <=> beta-D-Fructose 6-phosphate (R02740, EC 5.3.1.9). Catalysed by glucose-6-phosphate isomerase: Exig_2289.
  alpha-D-Glucose 6-phosphate <=> D-Fructose 6-phosphate (R13199, EC 5.3.1.9). Catalysed by glucose-6-phosphate isomerase: Exig_2289.
  D-Glucose 1-phosphate <=> D-Glucose 6-phosphate (R08639, EC 5.4.2.2). Catalysed by phosphoglucomutase: Exig_0673.
  D-Glucose 6-phosphate <=> D-Glucose. ATP + D-Glucose <=> ADP + D-Glucose 6-phosphate (R00299, EC 2.7.1.2). Catalysed by glucokinase: Exig_0874.
  D-Gluconic acid <=> 6-Phospho-D-gluconate. ATP + D-Gluconic acid <=> ADP + 6-Phospho-D-gluconate (R01737, EC 2.7.1.12). Catalysed by gluconokinase: Exig_2996.
  D-Glucose 6-phosphate <=> D-Fructose 6-phosphate (R00771, EC 5.3.1.9). Catalysed by glucose-6-phosphate isomerase: Exig_2289.
  1D-myo-Inositol 3-phosphate <=> myo-Inositol. 1D-myo-Inositol 3-phosphate + H2O <=> myo-Inositol + Orthophosphate (R01187, EC 3.1.3.25). Catalysed by myo-inositol-1(or 4)-monophosphatase: Exig_2003.
  Starch <=> D-Glucose 1-phosphate. Starch + Orthophosphate <=> Amylose + D-Glucose 1-phosphate (R02111, EC 2.4.1.1). Catalysed by glycogen phosphorylase: Exig_0671; pullulanase: Exig_0813, Exig_2264, Exig_2853.
  Starch <=> Maltose + Dextrin. Starch <=> Dextrin + Maltose (R02112, EC 3.2.1.1, 3.2.1.133). Catalysed by alpha-amylase: Exig_0857, Exig_0976; cyclomaltodextrinase / maltogenic alpha-amylase / neopullulanase: Exig_0749, Exig_0753, Exig_1692.
  Maltodextrin <=> Maltose. Maltodextrin + H2O <=> Maltose (R11262, EC 3.2.1.1, 3.2.1.133). Catalysed by alpha-amylase: Exig_0857, Exig_0976; cyclomaltodextrinase / maltogenic alpha-amylase / neopullulanase: Exig_0749, Exig_0753, Exig_1692.
  Succinate <=> Succinyl-CoA. ATP + Succinate + CoA <=> ADP + Orthophosphate + Succinyl-CoA (R00405, EC 6.2.1.5). Catalysed by succinyl-CoA synthetase alpha subunit: Exig_1890; succinyl-CoA synthetase beta subunit: Exig_1891.
  Succinate <=> Fumarate. Quinone + Succinate <=> Hydroquinone + Fumarate (R02164, EC 1.3.5.1). Catalysed by succinate dehydrogenase flavoprotein subunit: Exig_2157; succinate dehydrogenase iron-sulfur subunit: Exig_2156; succinate dehydrogenase cytochrome b subunit: Exig_2158.
  Fe-coproporphyrin III <=> Coproporphyrin III. Fe-coproporphyrin III + 2 H+ <=> Coproporphyrin III + Fe2+ (R11329, EC 4.99.1.9). Catalysed by protoporphyrin/coproporphyrin ferrochelatase: Exig_0700.
  Aminofructose 6-phosphate <=> Iminoerythrose 4-phosphate. Aminofructose 6-phosphate + D-Ribose 5-phosphate <=> Iminoerythrose 4-phosphate + Sedoheptulose 7-phosphate (R06590, EC 2.2.1.1). Catalysed by transketolase: Exig_1098.
  4,4'-Diaponeurosporene <=> 4,4'-Diaponeurosporenic acid. 4,4'-Diaponeurosporene + 3 Reduced acceptor + 3 Oxygen <=> 4,4'-Diaponeurosporenic acid + 3 Acceptor + 4 H2O (R07654). Catalysed by diapolycopene oxygenase: Exig_0517, Exig_0738.
  4,4'-Diaponeurosporene <=> 4,4'-Diapolycopene. 4,4'-Diaponeurosporene + FAD <=> 4,4'-Diapolycopene + FADH2 (R09746, EC 1.3.8.2). Catalysed by 4,4'-diapophytoene desaturase: Exig_0735.
  4,4'-Diapolycopene <=> 4,4'-Diapolycopenedial. 4,4'-Diapolycopene + 4 Reduced acceptor + 4 Oxygen <=> 4,4'-Diapolycopenedial + 4 Acceptor + 6 H2O (R09671, EC 1.14.99.44). Catalysed by diapolycopene oxygenase: Exig_0517, Exig_0738.
  AMP <=> ADP. ATP + AMP <=> 2 ADP (R00127, EC 2.7.4.3). Catalysed by adenylate kinase: Exig_0117.
  IMP <=> 1-(5'-Phosphoribosyl)-5-formamido-4-imidazolecarboxamide. IMP + H2O <=> 1-(5'-Phosphoribosyl)-5-formamido-4-imidazolecarboxamide (R01127, EC 3.5.4.10). Catalysed by phosphoribosylaminoimidazolecarboxamide formyltransferase / IMP cyclohydrolase: Exig_0457.
  IMP <=> Xanthosine 5'-phosphate. IMP + NAD+ + H2O <=> Xanthosine 5'-phosphate + NADH + H+ (R01130, EC 1.1.1.205). Catalysed by IMP dehydrogenase: Exig_0008.
  Xanthosine 5'-phosphate <=> Xanthine. Xanthosine 5'-phosphate + Diphosphate <=> Xanthine + 5-Phospho-alpha-D-ribose 1-diphosphate (R02142, EC 2.4.2.22, 2.4.2.8). Catalysed by hypoxanthine phosphoribosyltransferase: Exig_0051, Exig_0895; xanthine phosphoribosyltransferase: Exig_0219.
  Xanthosine <=> Xanthine. Xanthosine + Orthophosphate <=> Xanthine + alpha-D-Ribose 1-phosphate (R02297, EC 2.4.2.1). Catalysed by purine-nucleoside phosphorylase: Exig_1003; purine-nucleoside phosphorylase: Exig_0590.
  L-Asparagine <=> L-Aspartate. ATP + L-Aspartate + Ammonia <=> AMP + Diphosphate + L-Asparagine (R00483, EC 6.3.1.1). Catalysed by aspartate--ammonia ligase: Exig_0582.
  L-Asparagine <=> L-Aspartate. L-Asparagine + H2O <=> L-Aspartate + Ammonia (R00485, EC 3.5.1.1). Catalysed by L-asparaginase: Exig_1811.
  (S)-Lactate <=> Pyruvate. (S)-Lactate + NAD+ <=> Pyruvate + NADH + H+ (R00703, EC 1.1.1.27). Catalysed by L-lactate dehydrogenase: Exig_0870.
  Ethanol <=> Acetaldehyde. Ethanol + NAD+ <=> Acetaldehyde + NADH + H+ (R00754, EC 1.1.1.1). Catalysed by S-(hydroxymethyl)glutathione dehydrogenase / alcohol dehydrogenase: Exig_2206; acetaldehyde dehydrogenase / alcohol dehydrogenase: Exig_1232.
  5-Phosphoribosylamine <=> 5-Phospho-alpha-D-ribose 1-diphosphate. 5-Phosphoribosylamine + Diphosphate + L-Glutamate <=> L-Glutamine + 5-Phospho-alpha-D-ribose 1-diphosphate + H2O (R01072, EC 2.4.2.14). Catalysed by amidophosphoribosyltransferase: Exig_0454.
  L-Leucine <=> 4-Methyl-2-oxopentanoate. L-Leucine + H2O + NAD+ <=> 4-Methyl-2-oxopentanoate + Ammonia + NADH + H+ (R01088, EC 1.4.1.9). Catalysed by leucine dehydrogenase: Exig_0916.
  L-Leucine <=> 4-Methyl-2-oxopentanoate. L-Leucine + 2-Oxoglutarate <=> 4-Methyl-2-oxopentanoate + L-Glutamate (R01090, EC 2.6.1.42). Catalysed by branched-chain amino acid aminotransferase: Exig_0490.
  alpha-D-Glucose <=> beta-D-Glucose (R01602, EC 5.1.3.3). Catalysed by aldose 1-epimerase: Exig_0275, Exig_0380, Exig_1660.
  beta-D-Glucose <=> beta-D-Glucose 6-phosphate. ATP + beta-D-Glucose <=> ADP + beta-D-Glucose 6-phosphate (R01600, EC 2.7.1.2). Catalysed by glucokinase: Exig_0874.
  Apo-[acyl-carrier protein] <=> Acyl-carrier protein. CoA + Apo-[acyl-carrier protein] <=> Adenosine 3',5'-bisphosphate + Acyl-carrier protein (R01625, EC 2.7.8.7). Catalysed by holo-[acyl-carrier protein] synthase: Exig_2810.
  alpha-D-Glucose <=> alpha-D-Glucose 6-phosphate. ATP + alpha-D-Glucose <=> ADP + alpha-D-Glucose 6-phosphate (R01786, EC 2.7.1.2). Catalysed by glucokinase: Exig_0874.
  N-Acetylornithine <=> N-Acetyl-L-glutamate 5-semialdehyde. N-Acetylornithine + 2-Oxoglutarate <=> N-Acetyl-L-glutamate 5-semialdehyde + L-Glutamate (R02283, EC 2.6.1.11). Catalysed by acetylornithine/N-succinyldiaminopimelate aminotransferase: Exig_0571.
  Prunasin <=> Mandelonitrile. Prunasin + H2O <=> Mandelonitrile + D-Glucose (R02558, EC 3.2.1.21). Catalysed by beta-glucosidase: Exig_3012.
  N6-Acetyl-LL-2,6-diaminoheptanedioate <=> LL-2,6-Diaminoheptanedioate. N6-Acetyl-LL-2,6-diaminoheptanedioate + H2O <=> Acetate + LL-2,6-Diaminoheptanedioate (R02733, EC 3.5.1.47). Catalysed by N-acetyldiaminopimelate deacetylase: Exig_2019.
  Prunasin <=> Amygdalin. Prunasin + D-Glucose <=> Amygdalin + H2O (R02985, EC 3.2.1.21). Catalysed by beta-glucosidase: Exig_3012.
  Links (S)-2-Methylbutanoyl-CoA and CoA. (S)-2-Methylbutanoyl-CoA + Enzyme N6-(dihydrolipoyl)lysine <=> CoA + [Dihydrolipoyllysine-residue (2-methylpropanoyl)transferase] S-(2-methylbutanoyl)dihydrolipoyllysine (R03174, EC 2.3.1.168). Catalysed by 2-oxoisovalerate dehydrogenase E2 component (dihydrolipoyl transacylase): Exig_0383, Exig_0921.
  5-Phosphoribosylamine <=> 5'-Phosphoribosylglycinamide. ATP + 5-Phosphoribosylamine + Glycine <=> ADP + Orthophosphate + 5'-Phosphoribosylglycinamide (R04144, EC 6.3.4.13). Catalysed by phosphoribosylamine---glycine ligase: Exig_0458.
  5'-Phosphoribosylglycinamide <=> 5'-Phosphoribosyl-N-formylglycinamide. 10-Formyltetrahydrofolate + 5'-Phosphoribosylglycinamide <=> Tetrahydrofolate + 5'-Phosphoribosyl-N-formylglycinamide (R04325, EC 2.1.2.2). Catalysed by phosphoribosylglycinamide formyltransferase 1: Exig_0456.
  5'-Phosphoribosyl-N-formylglycinamide <=> 2-(Formamido)-N1-(5'-phosphoribosyl)acetamidine. ATP + 5'-Phosphoribosyl-N-formylglycinamide + L-Glutamine + H2O <=> ADP + Orthophosphate + 2-(Formamido)-N1-(5'-phosphoribosyl)acetamidine + L-Glutamate (R04463, EC 6.3.5.3). Catalysed by phosphoribosylformylglycinamidine synthase subunit PurS: Exig_0451; phosphoribosylformylglycinamidine synthase subunit PurQ / glutaminase: Exig_0452; phosphoribosylformylglycinamidine synthase subunit PurL: Exig_0453.
  2-(Formamido)-N1-(5'-phosphoribosyl)acetamidine <=> Aminoimidazole ribotide. ATP + 2-(Formamido)-N1-(5'-phosphoribosyl)acetamidine <=> ADP + Orthophosphate + Aminoimidazole ribotide (R04208, EC 6.3.3.1). Catalysed by phosphoribosylformylglycinamidine cyclo-ligase: Exig_0455.
  Aminoimidazole ribotide <=> 5-Carboxyamino-1-(5-phospho-D-ribosyl)imidazole. ATP + Aminoimidazole ribotide + HCO3- <=> ADP + Orthophosphate + 5-Carboxyamino-1-(5-phospho-D-ribosyl)imidazole (R07404, EC 6.3.4.18). Catalysed by 5-(carboxyamino)imidazole ribonucleotide synthase: Exig_0448.
  5-Carboxyamino-1-(5-phospho-D-ribosyl)imidazole <=> 1-(5-Phospho-D-ribosyl)-5-amino-4-imidazolecarboxylate (R07405, EC 5.4.99.18). Catalysed by 5-(carboxyamino)imidazole ribonucleotide mutase: Exig_0447.
  1-(5-Phospho-D-ribosyl)-5-amino-4-imidazolecarboxylate <=> 1-(5'-Phosphoribosyl)-5-amino-4-(N-succinocarboxamide)-imidazole. ATP + 1-(5-Phospho-D-ribosyl)-5-amino-4-imidazolecarboxylate + L-Aspartate <=> ADP + Orthophosphate + 1-(5'-Phosphoribosyl)-5-amino-4-(N-succinocarboxamide)-imidazole (R04591, EC 6.3.2.6). Catalysed by phosphoribosylaminoimidazole-succinocarboxamide synthase: Exig_0450.
  1-(5'-Phosphoribosyl)-5-amino-4-(N-succinocarboxamide)-imidazole <=> 1-(5'-Phosphoribosyl)-5-amino-4-imidazolecarboxamide. 1-(5'-Phosphoribosyl)-5-amino-4-(N-succinocarboxamide)-imidazole <=> Fumarate + 1-(5'-Phosphoribosyl)-5-amino-4-imidazolecarboxamide (R04559, EC 4.3.2.2). Catalysed by adenylosuccinate lyase: Exig_0449.
  1-(5'-Phosphoribosyl)-5-amino-4-imidazolecarboxamide <=> 1-(5'-Phosphoribosyl)-5-formamido-4-imidazolecarboxamide. 10-Formyltetrahydrofolate + 1-(5'-Phosphoribosyl)-5-amino-4-imidazolecarboxamide <=> Tetrahydrofolate + 1-(5'-Phosphoribosyl)-5-formamido-4-imidazolecarboxamide (R04560, EC 2.1.2.3). Catalysed by phosphoribosylaminoimidazolecarboxamide formyltransferase / IMP cyclohydrolase: Exig_0457.
  2-Octaprenyl-6-methoxy-1,4-benzoquinone <=> 2-Octaprenyl-3-methyl-6-methoxy-1,4-benzoquinone. 2-Octaprenyl-6-methoxy-1,4-benzoquinone + S-Adenosyl-L-methionine <=> 2-Octaprenyl-3-methyl-6-methoxy-1,4-benzoquinone + S-Adenosyl-L-homocysteine (R04990). Catalysed by demethylmenaquinone methyltransferase / 2-methoxy-6-polyprenyl-1,4-benzoquinol methylase: Exig_1799.
  Links Sinigrin and Sinigrin-6-phosphate. Sinigrin + Protein N(pi)-phospho-L-histidine <=> Sinigrin-6-phosphate + Protein histidine (R13791, EC 2.7.1.-). Catalysed by beta-glucoside PTS system EIICBA component: Exig_1449.
  UDP-glucose <=> D-Glucose 1-phosphate. UTP + D-Glucose 1-phosphate <=> Diphosphate + UDP-glucose (R00289, EC 2.7.7.9). Catalysed by UTP--glucose-1-phosphate uridylyltransferase: Exig_2588, Exig_2635.
  D-Fructose <=> D-Fructose 6-phosphate. ATP + D-Fructose <=> ADP + D-Fructose 6-phosphate (R00760, EC 2.7.1.4). Catalysed by fructokinase: Exig_2914.
  Sucrose <=> D-Fructose. Sucrose + H2O <=> D-Fructose + D-Glucose (R00801, EC 3.2.1.20, 3.2.1.26). Catalysed by alpha-glucosidase: Exig_0265; beta-fructofuranosidase: Exig_0707.
  (S)-3-Methyl-2-oxopentanoic acid + Enzyme N6-(lipoyl)lysine <=> [Dihydrolipoyllysine-residue (2-methylpropanoyl)transferase] S-(2-methylbutanoyl)dihydrolipoyllysine + CO2 (R04225, EC 1.2.4.4). Catalysed by 2-oxoisovalerate dehydrogenase E1 component subunit alpha: Exig_0385, Exig_0919; 2-oxoisovalerate dehydrogenase E1 component subunit beta: Exig_0384, Exig_0920.
  Enzyme N6-(dihydrolipoyl)lysine + NAD+ <=> Enzyme N6-(lipoyl)lysine + NADH + H+ (R07618, EC 1.8.1.4). Catalysed by dihydrolipoyl dehydrogenase: Exig_0382, Exig_0918, Exig_2008.
  Sinigrin-6-phosphate + H2O <=> Allyl isothiocyanate + Sulfate + D-Glucose 6-phosphate (R13792, EC 3.2.1.86). Catalysed by 6-phospho-beta-glucosidase: Exig_1450.

Other genes on the map:
  Exig_0344: Nitric-oxide synthase [K00491; EC 1.14.14.47]
  Exig_1910: fatty acid/phospholipid synthesis protein PlsX [K03621; EC 2.3.1.274]
  Exig_2547: Mannosyl-glycoprotein endo-beta-N-acetylglucosaminidase [K23989; EC 3.2.1.96]

Name of this pathway: Biosynthesis of secondary metabolites - Exiguobacterium sibiricum
KEGG pathway esi01110

Modules complete in this genome:
  Cysteine biosynthesis, serine => cysteine (M00021)
  Shikimate pathway, phosphoenolpyruvate + erythrose-4P => chorismate (M00022)
  Tryptophan biosynthesis, chorismate => tryptophan (M00023)
  Riboflavin biosynthesis, plants and bacteria, GTP => riboflavin/FMN/FAD (M00125)
  Histidine biosynthesis, PRPP => histidine (M00026)
  Pantothenate biosynthesis, valine/L-aspartate => pantothenate (M00119)
